Vitamin B12 metabolism in Helicobacter pylori Hp P 16
Subsystem of AGORA2 Helicobacter pylori Hp P 16, a genome-scale metabolic model of Helicobacter pylori Hp P 16, version 2.01. It holds 10 reactions and 1 gene.
Reactions are grouped by the subsystem they have in other AGORA2 strains.

- ATP + Cobinamide + proton <-> Adenosyl cobinamide + triphosphate(5-) in the cytoplasm. Cobinamide adenyltransferase (EC 2.5.1.17), no gene assigned.
- Adenosyl cobinamide + ATP -> Adenosyl cobinamide phosphate + ADP + proton in the cytoplasm. Adenosyl cobinamide kinase (EC 2.7.1.156), no gene assigned.
- Adenosyl cobinamide phosphate + GTP + proton -> Adenosine-GDP-cobinamide + Diphosphate in the cytoplasm. Adenosyl cobinamide phosphate guanyltransferase (EC 2.7.1.156), no gene assigned.
- Adenosine-GDP-cobinamide + N1-(alpha-D-ribosyl)-5,6-dimethylbenzimidazole -> Adenosylcobalamin + GMP + proton in the cytoplasm. Adenosylcobalamin 5-phosphate synthase (EC 3.1.3.73), no gene assigned.
- 2 S-Adenosyl-L-methionine + Coproporphyrinogen III -> 2 Carbon dioxide + 2 5-Deoxyadenosine + 2 L-methionine + Protoporphyrinogen IX in the cytoplasm. Oxygen Independent coproporphyrinogen-III oxidase (EC 1.3.99.22), encoded by AYS05_RS03790.
- 3 Fumarate + Protoporphyrinogen IX -> Protoporphyrin + 3 Succinate in the cytoplasm. protoporphyrinogen oxidase (anaerobic) (EC 1.3.3.4), no gene assigned.
- N1-(5-Phospho-alpha-D-ribosyl)-5,6-dimethylbenzimidazole + Water -> hydrogenphosphate + N1-(alpha-D-ribosyl)-5,6-dimethylbenzimidazole in the cytoplasm. alpha-ribazole 5-phosphate phosphatase (EC 3.1.3.-), no gene assigned.
- 2 S-Adenosyl-L-methionine + Uroporphyrinogen III -> 2 S-Adenosyl-L-homocysteine + dihydrosirohydrochlorin + proton in the cytoplasm. uroporphyrinogen methyltransferase (EC 2.1.1.107), no gene assigned.
- dihydrosirohydrochlorin + Nicotinamide adenine dinucleotide -> proton + Nicotinamide adenine dinucleotide - reduced + sirohydrochlorin in the cytoplasm. sirohydrochlorin dehydrogenase (NAD) (EC 1.3.1.76, 2.1.1.107), no gene assigned.
- Fe2+ + sirohydrochlorin -> 3 proton + Siroheme in the cytoplasm. sirohydrochlorin ferrochelatase (EC 2.1.1.107, 1.3.1.76, 4.99.1.4), no gene assigned.